One subsystem of AUG15_reduced_model_CF_ZeLa_P2_Bio145 (LewisLabUCSD/iCHO3K), a genome-scale metabolic model of an organism or community that the file does not name: 75 reactions and 12 genes.

- h2o + keratan sulfate i → l-fucose + keratan sulfate i, degradation product 1 in the lysosome. alpha-fucosidase, lysosomal, encoded by Fuca1.
- h2o + keratan sulfate i, degradation product 1 → protein-linked asparagine residue (n-glycosylation site) + keratan sulfate i, degradation product 2 in the lysosome. glycosylasparaginase, lysosomal, encoded by Aga.
- h2o + keratan sulfate i, degradation product 2 → n-acetyl-d-glucosamine + keratan sulfate i, degradation product 3 in the lysosome. endo-beta-N-acetylglucosaminidase, lysosomal, no gene assigned.
- h2o + keratan sulfate i, degradation product 3 → n-acetylneuraminate + keratan sulfate i, degradation product 4 in the lysosome. sialidase, lysosomal, encoded by Ctsa and Glb1 and Galns and Neu1.
- h2o + keratan sulfate i, degradation product 4 → H+ + sulfate + keratan sulfate i, degradation product 5 in the lysosome. galactose-6-sulfate sulfatase, lysosomal, encoded by Ctsa and Glb1 and Galns and Neu1.
- 2 h2o + keratan sulfate i, degradation product 5 → 2 d-galactose + keratan sulfate i, degradation product 6 in the lysosome. beta-galactosidase, lysosomal, encoded by (Ctsa and Glb1 and Galns and Neu1) or (Ctsa and Glb1).
- 3 h2o + keratan sulfate i, degradation product 6 → 2 n-acetyl-d-glucosamine + H+ + sulfate + keratan sulfate i, degradation product 8 in the lysosome. Beta-N-Acetylhexosaminidase A, Lysosomal, encoded by Hexa or (Hexa and LOC100756663 and LOC100756951 and LOC100766960).
- h2o + keratan sulfate i, degradation product 8 → d-galactose + keratan sulfate i, degradation product 9 in the lysosome. beta-galactosidase, lysosomal, encoded by (Ctsa and Glb1 and Galns and Neu1) or (Ctsa and Glb1).
- 2 h2o + keratan sulfate i, degradation product 9 → n-acetyl-d-glucosamine + H+ + keratan sulfate i, degradation product 11 + sulfate in the lysosome. Beta-N-Acetylhexosaminidase A, Lysosomal, encoded by Hexa or (Hexa and LOC100756663 and LOC100756951 and LOC100766960).
- h2o + keratan sulfate i, degradation product 11 → d-galactose + keratan sulfate i, degradation product 12 in the lysosome. beta-galactosidase, lysosomal, encoded by (Ctsa and Glb1 and Galns and Neu1) or (Ctsa and Glb1).
- 2 h2o + keratan sulfate i, degradation product 12 → n-acetyl-d-glucosamine + H+ + sulfate + keratan sulfate i, degradation product 14 in the lysosome. Beta-N-Acetylhexosaminidase A, Lysosomal, encoded by Hexa or (Hexa and LOC100756663 and LOC100756951 and LOC100766960).
- h2o + keratan sulfate i, degradation product 14 → d-galactose + keratan sulfate i, degradation product 15 in the lysosome. beta-galactosidase, lysosomal, encoded by (Ctsa and Glb1 and Galns and Neu1) or (Ctsa and Glb1).
- 2 h2o + keratan sulfate i, degradation product 15 → n-acetyl-d-glucosamine + H+ + sulfate + keratan sulfate i, degradation product 17 in the lysosome. Beta-N-Acetylhexosaminidase A, Lysosomal, encoded by Hexa or (Hexa and LOC100756663 and LOC100756951 and LOC100766960).
- h2o + keratan sulfate i, degradation product 17 → d-galactose + keratan sulfate i, degradation product 18 in the lysosome. beta-galactosidase, lysosomal, encoded by (Ctsa and Glb1 and Galns and Neu1) or (Ctsa and Glb1).
- 2 h2o + keratan sulfate i, degradation product 18 → n-acetyl-d-glucosamine + H+ + sulfate + keratan sulfate i, degradation product 20 in the lysosome. Beta-N-Acetylhexosaminidase A, Lysosomal, encoded by Hexa or (Hexa and LOC100756663 and LOC100756951 and LOC100766960).
- h2o + keratan sulfate i, degradation product 20 → d-galactose + keratan sulfate i, degradation product 21 in the lysosome. beta-galactosidase, lysosomal, encoded by (Ctsa and Glb1 and Galns and Neu1) or (Ctsa and Glb1).
- 2 h2o + keratan sulfate i, degradation product 21 → n-acetyl-d-glucosamine + H+ + sulfate + keratan sulfate i, degradation product 23 in the lysosome. Beta-N-Acetylhexosaminidase A, Lysosomal, encoded by Hexa or (Hexa and LOC100756663 and LOC100756951 and LOC100766960).
- h2o + keratan sulfate i, degradation product 23 → d-galactose + keratan sulfate i, degradation product 24 in the lysosome. beta-galactosidase, lysosomal, encoded by (Ctsa and Glb1 and Galns and Neu1) or (Ctsa and Glb1).
- 2 h2o + keratan sulfate i, degradation product 24 → n-acetyl-d-glucosamine + H+ + sulfate + keratan sulfate i, degradation product 26 in the lysosome. Beta-N-Acetylhexosaminidase A, Lysosomal, encoded by Hexa or (Hexa and LOC100756663 and LOC100756951 and LOC100766960).
- h2o + keratan sulfate i, degradation product 26 → d-galactose + keratan sulfate i, degradation product 27 in the lysosome. beta-galactosidase, lysosomal, encoded by (Ctsa and Glb1 and Galns and Neu1) or (Ctsa and Glb1).
- 2 h2o + keratan sulfate i, degradation product 27 → n-acetyl-d-glucosamine + H+ + sulfate + keratan sulfate i, degradation product 29 in the lysosome. Beta-N-Acetylhexosaminidase A, Lysosomal, encoded by Hexa or (Hexa and LOC100756663 and LOC100756951 and LOC100766960).
- h2o + keratan sulfate i, degradation product 29 → d-galactose + keratan sulfate i, degradation product 30 in the lysosome. beta-galactosidase, lysosomal, encoded by (Ctsa and Glb1 and Galns and Neu1) or (Ctsa and Glb1).
- 2 h2o + keratan sulfate i, degradation product 30 → n-acetyl-d-glucosamine + H+ + sulfate + keratan sulfate i, degradation product 32 in the lysosome. Beta-N-Acetylhexosaminidase A, Lysosomal, encoded by Hexa or (Hexa and LOC100756663 and LOC100756951 and LOC100766960).
- h2o + keratan sulfate i, degradation product 32 → d-galactose + keratan sulfate i, degradation product 33 in the lysosome. beta-galactosidase, lysosomal, encoded by (Ctsa and Glb1 and Galns and Neu1) or (Ctsa and Glb1).
- 2 h2o + keratan sulfate i, degradation product 33 → n-acetyl-d-glucosamine + H+ + sulfate + keratan sulfate i, degradation product 35 in the lysosome. Beta-N-Acetylhexosaminidase A, Lysosomal, encoded by Hexa or (Hexa and LOC100756663 and LOC100756951 and LOC100766960).
- h2o + keratan sulfate i, degradation product 35 → d-galactose + keratan sulfate i, degradation product 36 in the lysosome. beta-galactosidase, lysosomal, encoded by (Ctsa and Glb1 and Galns and Neu1) or (Ctsa and Glb1).
- 2 h2o + keratan sulfate i, degradation product 36 → n-acetyl-d-glucosamine + H+ + sulfate + keratan sulfate i, degradation product 38 in the lysosome. Beta-N-Acetylhexosaminidase A, Lysosomal, encoded by Hexa or (Hexa and LOC100756663 and LOC100756951 and LOC100766960).
- h2o + keratan sulfate i, degradation product 38 → d-galactose + keratan sulfate i, degradation product 39 in the lysosome. beta-galactosidase, lysosomal, encoded by (Ctsa and Glb1 and Galns and Neu1) or (Ctsa and Glb1).
- h2o + keratan sulfate i, degradation product 39 → n-acetyl-d-glucosamine + keratan sulfate i, degradation product 40 in the lysosome. beta-N-acetylhexosaminidase, lysosomal, encoded by (Hexa and (LOC100756663 or LOC100756951 or LOC100766960)) or Hexa or LOC100756663 or LOC100756951 or LOC100766960.
- h2o + keratan sulfate i, degradation product 40 → d-galactose + keratan sulfate i, degradation product 41 in the lysosome. beta-galactosidase, lysosomal, encoded by (Ctsa and Glb1 and Galns and Neu1) or (Ctsa and Glb1).
- h2o + keratan sulfate i, degradation product 41 → n-acetyl-d-glucosamine + (alpha-d-mannosyl)2-beta-d-mannosyl-n-acetylglucosamine in the lysosome. beta-N-acetylhexosaminidase, lysosomal, encoded by (Hexa and (LOC100756663 or LOC100756951 or LOC100766960)) or Hexa or LOC100756663 or LOC100756951 or LOC100766960.
- h2o + keratan sulfate ii (core 2-linked), degradation product 1 ⇌ H+ + sulfate + keratan sulfate ii (core 2-linked), degradation product 2 in the lysosome. galactose-6-sulfate sulfatase, lysosomal, encoded by Ctsa and Glb1 and Galns and Neu1.
- 2 h2o + keratan sulfate ii (core 2-linked), degradation product 2 → 2 d-galactose + keratan sulfate ii (core 2-linked), degradation product 3 in the lysosome. beta-galactosidase, lysosomal, encoded by (Ctsa and Glb1 and Galns and Neu1) or (Ctsa and Glb1).
- 2 h2o + keratan sulfate ii (core 2-linked), degradation product 3 → n-acetyl-d-glucosamine + H+ + sulfate + keratan sulfate ii (core 2-linked), degradation product 5 in the lysosome. Beta-N-Acetylhexosaminidase A, Lysosomal, encoded by Hexa or (Hexa and LOC100756663 and LOC100756951 and LOC100766960).
- h2o + keratan sulfate ii (core 2-linked), degradation product 5 → d-galactose + keratan sulfate ii (core 2-linked), degradation product 6 in the lysosome. beta-galactosidase, lysosomal, encoded by (Ctsa and Glb1 and Galns and Neu1) or (Ctsa and Glb1).
- 2 h2o + keratan sulfate ii (core 2-linked), degradation product 6 → n-acetyl-d-glucosamine + H+ + sulfate + keratan sulfate ii (core 2-linked), degradation product 8 in the lysosome. Beta-N-Acetylhexosaminidase A, Lysosomal, encoded by Hexa or (Hexa and LOC100756663 and LOC100756951 and LOC100766960).
- h2o + keratan sulfate ii (core 2-linked), degradation product 8 → d-galactose + keratan sulfate ii (core 2-linked), degradation product 9 in the lysosome. beta-galactosidase, lysosomal, encoded by (Ctsa and Glb1 and Galns and Neu1) or (Ctsa and Glb1).
- h2o + keratan sulfate ii (core 2-linked), degradation product 9 → n-acetyl-d-glucosamine + f1alpha in the lysosome. beta-N-acetylhexosaminidase, lysosomal, encoded by (Hexa and (LOC100756663 or LOC100756951 or LOC100766960)) or Hexa or LOC100756663 or LOC100756951 or LOC100766960.
- h2o + f1alpha → d-galactose + core6 g in the lysosome. beta-galactosidase, lysosomal, encoded by (Ctsa and Glb1 and Galns and Neu1) or (Ctsa and Glb1).
- h2o + core6 g → n-acetyl-d-glucosamine + tn antigen g in the lysosome. N-acetylglucosaminidase, lysosomal, no gene assigned.
- H+ + tn antigen g + udp c9h11n2o12p2 → protein-linked serine residue (glycosaminoglycan attachment site) + udp-n-acetyl-d-galactosamine in the lysosome. Alpha-N-Acetylgalactosaminidase, encoded by Naga.
- H+ + tn antigen g + udp c9h11n2o12p2 → udp-n-acetyl-d-galactosamine + protein-linked serine or threonine residue (o-glycosylation site) in the lysosome. N-acetylgalactosaminidase, alpha-, encoded by Naga.
- h2o + keratan sulfate ii (core 2-linked), degradation product 3 ⇌ H+ + sulfate + keratan sulfate ii (core 2-linked), degradation product 4 in the lysosome. N-acetylglucosamine-6-sulfatase, lysosomal, encoded by Gns.
- h2o + keratan sulfate ii (core 2-linked), degradation product 4 → n-acetyl-d-glucosamine + keratan sulfate ii (core 2-linked), degradation product 5 in the lysosome. beta-N-acetylhexosaminidase, lysosomal, encoded by (Hexa and (LOC100756663 or LOC100756951 or LOC100766960)) or Hexa or LOC100756663 or LOC100756951 or LOC100766960.
- h2o + keratan sulfate ii (core 2-linked), degradation product 6 ⇌ H+ + sulfate + keratan sulfate ii (core 2-linked), degradation product 7 in the lysosome. N-acetylglucosamine-6-sulfatase, lysosomal, encoded by Gns.
- h2o + keratan sulfate ii (core 2-linked), degradation product 7 → n-acetyl-d-glucosamine + keratan sulfate ii (core 2-linked), degradation product 8 in the lysosome. beta-N-acetylhexosaminidase, lysosomal, encoded by (Hexa and (LOC100756663 or LOC100756951 or LOC100766960)) or Hexa or LOC100756663 or LOC100756951 or LOC100766960.
- h2o + keratan sulfate ii (core 4-linked), degradation product 1 ⇌ H+ + sulfate + keratan sulfate ii (core 4-linked), degradation product 2 in the lysosome. galactose-6-sulfate sulfatase, lysosomal, encoded by Ctsa and Glb1 and Galns and Neu1.
- 2 h2o + keratan sulfate ii (core 4-linked), degradation product 2 → 2 d-galactose + keratan sulfate ii (core 4-linked), degradation product 3 in the lysosome. beta-galactosidase, lysosomal, encoded by (Ctsa and Glb1 and Galns and Neu1) or (Ctsa and Glb1).
- 3 h2o + keratan sulfate ii (core 4-linked), degradation product 3 → 2 n-acetyl-d-glucosamine + H+ + sulfate + keratan sulfate ii (core 2-linked), degradation product 5 in the lysosome. Beta-N-Acetylhexosaminidase A, Lysosomal, encoded by Hexa or (Hexa and LOC100756663 and LOC100756951 and LOC100766960).
- h2o + keratan sulfate ii (core 4-linked), degradation product 3 ⇌ H+ + sulfate + keratan sulfate ii (core 4-linked), degradation product 4 in the lysosome. N-acetylglucosamine-6-sulfatase, lysosomal, encoded by Gns.
- 2 h2o + keratan sulfate ii (core 4-linked), degradation product 4 → 2 n-acetyl-d-glucosamine + keratan sulfate ii (core 2-linked), degradation product 5 in the lysosome. beta-N-acetylhexosaminidase, lysosomal, encoded by (Hexa and (LOC100756663 or LOC100756951 or LOC100766960)) or Hexa or LOC100756663 or LOC100756951 or LOC100766960.
- h2o + keratan sulfate i, degradation product 36 → H+ + sulfate + keratan sulfate i, degradation product 37 in the lysosome. N-acetylglucosamine-6-sulfatase, lysosomal, encoded by Gns.
- h2o + keratan sulfate i, degradation product 37 → n-acetyl-d-glucosamine + keratan sulfate i, degradation product 38 in the lysosome. beta-N-acetylhexosaminidase, lysosomal, encoded by (Hexa and (LOC100756663 or LOC100756951 or LOC100766960)) or Hexa or LOC100756663 or LOC100756951 or LOC100766960.
- h2o + keratan sulfate i, degradation product 33 → H+ + sulfate + keratan sulfate i, degradation product 34 in the lysosome. N-acetylglucosamine-6-sulfatase, lysosomal, encoded by Gns.
- h2o + keratan sulfate i, degradation product 34 → n-acetyl-d-glucosamine + keratan sulfate i, degradation product 35 in the lysosome. beta-N-acetylhexosaminidase, lysosomal, encoded by (Hexa and (LOC100756663 or LOC100756951 or LOC100766960)) or Hexa or LOC100756663 or LOC100756951 or LOC100766960.
- h2o + keratan sulfate i, degradation product 30 → H+ + sulfate + keratan sulfate i, degradation product 31 in the lysosome. N-acetylglucosamine-6-sulfatase, lysosomal, encoded by Gns.
- h2o + keratan sulfate i, degradation product 31 → n-acetyl-d-glucosamine + keratan sulfate i, degradation product 32 in the lysosome. beta-N-acetylhexosaminidase, lysosomal, encoded by (Hexa and (LOC100756663 or LOC100756951 or LOC100766960)) or Hexa or LOC100756663 or LOC100756951 or LOC100766960.
- h2o + keratan sulfate i, degradation product 27 → H+ + sulfate + keratan sulfate i, degradation product 28 in the lysosome. N-acetylglucosamine-6-sulfatase, lysosomal, encoded by Gns.
- h2o + keratan sulfate i, degradation product 28 → n-acetyl-d-glucosamine + keratan sulfate i, degradation product 29 in the lysosome. beta-N-acetylhexosaminidase, lysosomal, encoded by (Hexa and (LOC100756663 or LOC100756951 or LOC100766960)) or Hexa or LOC100756663 or LOC100756951 or LOC100766960.
- h2o + keratan sulfate i, degradation product 24 → H+ + sulfate + keratan sulfate i, degradation product 25 in the lysosome. N-acetylglucosamine-6-sulfatase, lysosomal, encoded by Gns.
- h2o + keratan sulfate i, degradation product 25 → n-acetyl-d-glucosamine + keratan sulfate i, degradation product 26 in the lysosome. beta-N-acetylhexosaminidase, lysosomal, encoded by (Hexa and (LOC100756663 or LOC100756951 or LOC100766960)) or Hexa or LOC100756663 or LOC100756951 or LOC100766960.
- h2o + keratan sulfate i, degradation product 21 → H+ + sulfate + keratan sulfate i, degradation product 22 in the lysosome. N-acetylglucosamine-6-sulfatase, lysosomal, encoded by Gns.
- h2o + keratan sulfate i, degradation product 22 → n-acetyl-d-glucosamine + keratan sulfate i, degradation product 23 in the lysosome. beta-N-acetylhexosaminidase, lysosomal, encoded by (Hexa and (LOC100756663 or LOC100756951 or LOC100766960)) or Hexa or LOC100756663 or LOC100756951 or LOC100766960.
- h2o + keratan sulfate i, degradation product 18 → H+ + sulfate + keratan sulfate i, degradation product 19 in the lysosome. N-acetylglucosamine-6-sulfatase, lysosomal, encoded by Gns.
- h2o + keratan sulfate i, degradation product 19 → n-acetyl-d-glucosamine + keratan sulfate i, degradation product 20 in the lysosome. beta-N-acetylhexosaminidase, lysosomal, encoded by (Hexa and (LOC100756663 or LOC100756951 or LOC100766960)) or Hexa or LOC100756663 or LOC100756951 or LOC100766960.
- h2o + keratan sulfate i, degradation product 15 → H+ + sulfate + keratan sulfate i, degradation product 16 in the lysosome. N-acetylglucosamine-6-sulfatase, lysosomal, encoded by Gns.
- h2o + keratan sulfate i, degradation product 16 → n-acetyl-d-glucosamine + keratan sulfate i, degradation product 17 in the lysosome. beta-N-acetylhexosaminidase, lysosomal, encoded by (Hexa and (LOC100756663 or LOC100756951 or LOC100766960)) or Hexa or LOC100756663 or LOC100756951 or LOC100766960.
- h2o + keratan sulfate i, degradation product 12 → H+ + sulfate + keratan sulfate i, degradation product 13 in the lysosome. N-acetylglucosamine-6-sulfatase, lysosomal, encoded by Gns.
- h2o + keratan sulfate i, degradation product 13 → n-acetyl-d-glucosamine + keratan sulfate i, degradation product 14 in the lysosome. beta-N-acetylhexosaminidase, lysosomal, encoded by (Hexa and (LOC100756663 or LOC100756951 or LOC100766960)) or Hexa or LOC100756663 or LOC100756951 or LOC100766960.
- h2o + keratan sulfate i, degradation product 9 → H+ + sulfate + keratan sulfate i, degradation product 10 in the lysosome. N-acetylglucosamine-6-sulfatase, lysosomal, encoded by Gns.
- h2o + keratan sulfate i, degradation product 10 → n-acetyl-d-glucosamine + keratan sulfate i, degradation product 11 in the lysosome. beta-N-acetylhexosaminidase, lysosomal, encoded by (Hexa and (LOC100756663 or LOC100756951 or LOC100766960)) or Hexa or LOC100756663 or LOC100756951 or LOC100766960.
- h2o + keratan sulfate i, degradation product 6 → H+ + sulfate + keratan sulfate i, degradation product 7 in the lysosome. N-acetylglucosamine-6-sulfatase, lysosomal, encoded by Gns.
- 2 h2o + keratan sulfate i, degradation product 7 → 2 n-acetyl-d-glucosamine + keratan sulfate i, degradation product 8 in the lysosome. beta-N-acetylhexosaminidase, lysosomal, encoded by (Hexa and (LOC100756663 or LOC100756951 or LOC100766960)) or Hexa or LOC100756663 or LOC100756951 or LOC100766960.
- h2o + keratan sulfate ii (core 2-linked) → n-acetylneuraminate + keratan sulfate ii (core 2-linked), degradation product 1 in the lysosome. sialidase, lysosomal, encoded by Ctsa and Glb1 and Galns and Neu1.
- h2o + keratan sulfate ii (core 4-linked) → n-acetylneuraminate + keratan sulfate ii (core 4-linked), degradation product 1 in the lysosome. sialidase, lysosomal, encoded by Ctsa and Glb1 and Galns and Neu1.

Genes: Naga, Hexa, LOC100756663, LOC100756951, LOC100766960, Fuca1, Ctsa, Glb1, Galns, Neu1, Aga, Gns

Subsystem: KERATAN SULFATE METABOLISM